# Fatty acid metabolism - Chromohalobacter canadensis
KEGG pathway ccag01212
Organism: Chromohalobacter canadensis (Prokaryotes > Bacteria > other Gammaproteobacteria > Chromohalobacter)
Derived from the reference map by orthology, which does not show that the pathway is active here.
Only part of this genome's gene assignments is listed here.
Class: Pathway map

Fatty acid biosynthesis, elongation (module M00083, complete in this genome)
1) Acetyl-[acyl-carrier protein] + Malonyl-[acyl-carrier protein] => Acetoacetyl-[acp]. Acetyl-[acyl-carrier protein] + Malonyl-[acyl-carrier protein] <=> Acetoacetyl-[acp] + CO2 + Acyl-carrier protein (R04355, EC 2.3.1.179, 2.3.1.41). Catalysed by 3-oxoacyl-[acyl-carrier-protein] synthase I: SR908_04715, fabB (SR908_09500); 3-oxoacyl-[acyl-carrier-protein] synthase II: fabF (SR908_05555), fabF (SR908_15385).
2) Acetoacetyl-[acp] => (3R)-3-Hydroxybutanoyl-[acyl-carrier protein]. (3R)-3-Hydroxybutanoyl-[acyl-carrier protein] + NADP+ <=> Acetoacetyl-[acp] + NADPH + H+ (R04533, EC 1.1.1.100). Catalysed by 3-oxoacyl-[acyl-carrier protein] reductase: SR908_01695, fabG (SR908_04725), fabG (SR908_15375).
3) (3R)-3-Hydroxybutanoyl-[acyl-carrier protein] => But-2-enoyl-[acyl-carrier protein]. (3R)-3-Hydroxybutanoyl-[acyl-carrier protein] <=> But-2-enoyl-[acyl-carrier protein] + H2O (R04428, EC 4.2.1.59). Catalysed by 3-hydroxyacyl-[acyl-carrier protein] dehydratase / trans-2-decenoyl-[acyl-carrier protein] isomerase: fabA (SR908_09505); 3-hydroxyacyl-[acyl-carrier-protein] dehydratase: fabZ (SR908_10395).
4) But-2-enoyl-[acyl-carrier protein] => Butyryl-[acp]. Butyryl-[acp] + NAD+ <=> But-2-enoyl-[acyl-carrier protein] + NADH + H+ (R04429, EC 1.3.1.9). Catalysed by enoyl-[acyl-carrier protein] reductase / trans-2-enoyl-CoA reductase (NAD+): fabV (SR908_05060).
5) Butyryl-[acp] + Malonyl-[acyl-carrier protein] => 3-Oxohexanoyl-[acp]. Butyryl-[acp] + Malonyl-[acyl-carrier protein] <=> 3-Oxohexanoyl-[acp] + CO2 + Acyl-carrier protein (R04952, EC 2.3.1.179, 2.3.1.41). Catalysed by 3-oxoacyl-[acyl-carrier-protein] synthase I: SR908_04715, fabB; 3-oxoacyl-[acyl-carrier-protein] synthase II: fabF.
6) 3-Oxohexanoyl-[acp] => (3R)-3-Hydroxyhexanoyl-[acyl-carrier protein]. (3R)-3-Hydroxyhexanoyl-[acyl-carrier protein] + NADP+ <=> 3-Oxohexanoyl-[acp] + NADPH + H+ (R04953, EC 1.1.1.100). Catalysed by 3-oxoacyl-[acyl-carrier protein] reductase: SR908_01695, fabG.
7) (3R)-3-Hydroxyhexanoyl-[acyl-carrier protein] => trans-Hex-2-enoyl-[acp]. (3R)-3-Hydroxyhexanoyl-[acyl-carrier protein] <=> trans-Hex-2-enoyl-[acp] + H2O (R04954, EC 4.2.1.59). Catalysed by 3-hydroxyacyl-[acyl-carrier protein] dehydratase / trans-2-decenoyl-[acyl-carrier protein] isomerase: fabA; 3-hydroxyacyl-[acyl-carrier-protein] dehydratase: fabZ.
8) trans-Hex-2-enoyl-[acp] => Hexanoyl-[acp]. Hexanoyl-[acp] + NAD+ <=> trans-Hex-2-enoyl-[acp] + NADH + H+ (R04955, EC 1.3.1.9). Catalysed by enoyl-[acyl-carrier protein] reductase / trans-2-enoyl-CoA reductase (NAD+): fabV.
9) Hexanoyl-[acp] + Malonyl-[acyl-carrier protein] => 3-Oxooctanoyl-[acp]. Hexanoyl-[acp] + Malonyl-[acyl-carrier protein] <=> 3-Oxooctanoyl-[acp] + CO2 + Acyl-carrier protein (R04957, EC 2.3.1.179, 2.3.1.41). Catalysed by 3-oxoacyl-[acyl-carrier-protein] synthase I: SR908_04715, fabB; 3-oxoacyl-[acyl-carrier-protein] synthase II: fabF.
10) 3-Oxooctanoyl-[acp] => (3R)-3-Hydroxyoctanoyl-[acyl-carrier protein]. (3R)-3-Hydroxyoctanoyl-[acyl-carrier protein] + NADP+ <=> 3-Oxooctanoyl-[acp] + NADPH + H+ (R04536, EC 1.1.1.100). Catalysed by 3-oxoacyl-[acyl-carrier protein] reductase: SR908_01695, fabG.
11) (3R)-3-Hydroxyoctanoyl-[acyl-carrier protein] => trans-Oct-2-enoyl-[acp]. (3R)-3-Hydroxyoctanoyl-[acyl-carrier protein] <=> trans-Oct-2-enoyl-[acp] + H2O (R04537, EC 4.2.1.59). Catalysed by 3-hydroxyacyl-[acyl-carrier protein] dehydratase / trans-2-decenoyl-[acyl-carrier protein] isomerase: fabA; 3-hydroxyacyl-[acyl-carrier-protein] dehydratase: fabZ.
12) trans-Oct-2-enoyl-[acp] => Octanoyl-[acp]. Octanoyl-[acp] + NAD+ <=> trans-Oct-2-enoyl-[acp] + NADH + H+ (R04958, EC 1.3.1.9). Catalysed by enoyl-[acyl-carrier protein] reductase / trans-2-enoyl-CoA reductase (NAD+): fabV.
13) Octanoyl-[acp] + Malonyl-[acyl-carrier protein] => 3-Oxodecanoyl-[acp]. Octanoyl-[acp] + Malonyl-[acyl-carrier protein] <=> 3-Oxodecanoyl-[acp] + CO2 + Acyl-carrier protein (R04960, EC 2.3.1.179, 2.3.1.41). Catalysed by 3-oxoacyl-[acyl-carrier-protein] synthase I: SR908_04715, fabB; 3-oxoacyl-[acyl-carrier-protein] synthase II: fabF.
14) 3-Oxodecanoyl-[acp] => (3R)-3-Hydroxydecanoyl-[acyl-carrier protein]. (3R)-3-Hydroxydecanoyl-[acyl-carrier protein] + NADP+ <=> 3-Oxodecanoyl-[acp] + NADPH (R04534, EC 1.1.1.100). Catalysed by 3-oxoacyl-[acyl-carrier protein] reductase: SR908_01695, fabG.
15) (3R)-3-Hydroxydecanoyl-[acyl-carrier protein] => trans-Dec-2-enoyl-[acp]. (3R)-3-Hydroxydecanoyl-[acyl-carrier protein] <=> trans-Dec-2-enoyl-[acp] + H2O (R04535, EC 4.2.1.59). Catalysed by 3-hydroxyacyl-[acyl-carrier protein] dehydratase / trans-2-decenoyl-[acyl-carrier protein] isomerase: fabA; 3-hydroxyacyl-[acyl-carrier-protein] dehydratase: fabZ.
16) trans-Dec-2-enoyl-[acp] => Decanoyl-[acp]. Decanoyl-[acp] + NAD+ <=> trans-Dec-2-enoyl-[acp] + NADH + H+ (R04961, EC 1.3.1.9). Catalysed by enoyl-[acyl-carrier protein] reductase / trans-2-enoyl-CoA reductase (NAD+): fabV.
17) Decanoyl-[acp] + Malonyl-[acyl-carrier protein] => 3-Oxododecanoyl-[acp]. Decanoyl-[acp] + Malonyl-[acyl-carrier protein] <=> 3-Oxododecanoyl-[acp] + CO2 + Acyl-carrier protein (R04963, EC 2.3.1.179, 2.3.1.41). Catalysed by 3-oxoacyl-[acyl-carrier-protein] synthase I: SR908_04715, fabB; 3-oxoacyl-[acyl-carrier-protein] synthase II: fabF.
18) 3-Oxododecanoyl-[acp] => (3R)-3-Hydroxydodecanoyl-[acyl-carrier protein]. (3R)-3-Hydroxydodecanoyl-[acyl-carrier protein] + NADP+ <=> 3-Oxododecanoyl-[acp] + NADPH + H+ (R04964, EC 1.1.1.100). Catalysed by 3-oxoacyl-[acyl-carrier protein] reductase: SR908_01695, fabG.
19) (3R)-3-Hydroxydodecanoyl-[acyl-carrier protein] => trans-Dodec-2-enoyl-[acp]. (3R)-3-Hydroxydodecanoyl-[acyl-carrier protein] <=> trans-Dodec-2-enoyl-[acp] + H2O (R04965, EC 4.2.1.59). Catalysed by 3-hydroxyacyl-[acyl-carrier protein] dehydratase / trans-2-decenoyl-[acyl-carrier protein] isomerase: fabA; 3-hydroxyacyl-[acyl-carrier-protein] dehydratase: fabZ.
20) trans-Dodec-2-enoyl-[acp] => Dodecanoyl-[acyl-carrier protein]. Dodecanoyl-[acyl-carrier protein] + NAD+ <=> trans-Dodec-2-enoyl-[acp] + NADH + H+ (R04724, EC 1.3.1.9). Catalysed by enoyl-[acyl-carrier protein] reductase / trans-2-enoyl-CoA reductase (NAD+): fabV.
21) Dodecanoyl-[acyl-carrier protein] + Malonyl-[acyl-carrier protein] => 3-Oxotetradecanoyl-[acp]. Dodecanoyl-[acyl-carrier protein] + Malonyl-[acyl-carrier protein] <=> 3-Oxotetradecanoyl-[acp] + CO2 + Acyl-carrier protein (R04726, EC 2.3.1.179, 2.3.1.41). Catalysed by 3-oxoacyl-[acyl-carrier-protein] synthase I: SR908_04715, fabB; 3-oxoacyl-[acyl-carrier-protein] synthase II: fabF.
22) 3-Oxotetradecanoyl-[acp] => (3R)-3-Hydroxytetradecanoyl-[acyl-carrier protein]. (3R)-3-Hydroxytetradecanoyl-[acyl-carrier protein] + NADP+ <=> 3-Oxotetradecanoyl-[acp] + NADPH + H+ (R04566, EC 1.1.1.100). Catalysed by 3-oxoacyl-[acyl-carrier protein] reductase: SR908_01695, fabG.
23) (3R)-3-Hydroxytetradecanoyl-[acyl-carrier protein] => trans-Tetradec-2-enoyl-[acp]. (3R)-3-Hydroxytetradecanoyl-[acyl-carrier protein] <=> trans-Tetradec-2-enoyl-[acp] + H2O (R04568, EC 4.2.1.59). Catalysed by 3-hydroxyacyl-[acyl-carrier protein] dehydratase / trans-2-decenoyl-[acyl-carrier protein] isomerase: fabA; 3-hydroxyacyl-[acyl-carrier-protein] dehydratase: fabZ.
24) trans-Tetradec-2-enoyl-[acp] => Tetradecanoyl-[acp]. Tetradecanoyl-[acp] + NAD+ <=> trans-Tetradec-2-enoyl-[acp] + NADH + H+ (R04966, EC 1.3.1.9). Catalysed by enoyl-[acyl-carrier protein] reductase / trans-2-enoyl-CoA reductase (NAD+): fabV.
25) Tetradecanoyl-[acp] + Malonyl-[acyl-carrier protein] => 3-Oxohexadecanoyl-[acp]. Tetradecanoyl-[acp] + Malonyl-[acyl-carrier protein] <=> 3-Oxohexadecanoyl-[acp] + CO2 + Acyl-carrier protein (R04968, EC 2.3.1.179, 2.3.1.41). Catalysed by 3-oxoacyl-[acyl-carrier-protein] synthase I: SR908_04715, fabB; 3-oxoacyl-[acyl-carrier-protein] synthase II: fabF.
26) 3-Oxohexadecanoyl-[acp] => (3R)-3-Hydroxypalmitoyl-[acyl-carrier protein]. (3R)-3-Hydroxypalmitoyl-[acyl-carrier protein] + NADP+ <=> 3-Oxohexadecanoyl-[acp] + NADPH + H+ (R04543, EC 1.1.1.100). Catalysed by 3-oxoacyl-[acyl-carrier protein] reductase: SR908_01695, fabG.
27) (3R)-3-Hydroxypalmitoyl-[acyl-carrier protein] => trans-Hexadec-2-enoyl-[acp]. (3R)-3-Hydroxypalmitoyl-[acyl-carrier protein] <=> trans-Hexadec-2-enoyl-[acp] + H2O (R04544, EC 4.2.1.59). Catalysed by 3-hydroxyacyl-[acyl-carrier protein] dehydratase / trans-2-decenoyl-[acyl-carrier protein] isomerase: fabA; 3-hydroxyacyl-[acyl-carrier-protein] dehydratase: fabZ.
28) trans-Hexadec-2-enoyl-[acp] => Hexadecanoyl-[acp]. Hexadecanoyl-[acp] + NAD+ <=> trans-Hexadec-2-enoyl-[acp] + NADH + H+ (R04969, EC 1.3.1.9). Catalysed by enoyl-[acyl-carrier protein] reductase / trans-2-enoyl-CoA reductase (NAD+): fabV.

beta-Oxidation (module M00087, complete in this genome)
1) Palmitoyl-CoA => trans-Hexadec-2-enoyl-CoA. Palmitoyl-CoA + FAD <=> trans-Hexadec-2-enoyl-CoA + FADH2 (R01279, EC 1.3.99.-). Catalysed by acyl-CoA dehydrogenase: SR908_14900.
2) trans-Hexadec-2-enoyl-CoA <=> (S)-3-Hydroxyhexadecanoyl-CoA. (S)-3-Hydroxyhexadecanoyl-CoA <=> trans-Hexadec-2-enoyl-CoA + H2O (R04738, EC 4.2.1.17). Catalysed by 3-hydroxyacyl-CoA dehydrogenase / enoyl-CoA hydratase / 3-hydroxybutyryl-CoA epimerase / enoyl-CoA isomerase: fadB (SR908_02710).
3) (S)-3-Hydroxyhexadecanoyl-CoA <=> 3-Oxopalmitoyl-CoA. (S)-3-Hydroxyhexadecanoyl-CoA + NAD+ <=> 3-Oxopalmitoyl-CoA + NADH + H+ (R04737, EC 1.1.1.35). Catalysed by 3-hydroxyacyl-CoA dehydrogenase / enoyl-CoA hydratase / 3-hydroxybutyryl-CoA epimerase / enoyl-CoA isomerase: fadB.
4) 3-Oxopalmitoyl-CoA <=> Tetradecanoyl-CoA + Acetyl-CoA. Tetradecanoyl-CoA + Acetyl-CoA <=> CoA + 3-Oxopalmitoyl-CoA (R03991, EC 2.3.1.16). Catalysed by acetyl-CoA acyltransferase: fadA (SR908_02705).
5) Tetradecanoyl-CoA => trans-Tetradec-2-enoyl-CoA. Tetradecanoyl-CoA + FAD <=> trans-Tetradec-2-enoyl-CoA + FADH2 (R03990, EC 1.3.99.-). Catalysed by acyl-CoA dehydrogenase: SR908_14900.
6) trans-Tetradec-2-enoyl-CoA <=> (S)-3-Hydroxytetradecanoyl-CoA. (S)-3-Hydroxytetradecanoyl-CoA <=> trans-Tetradec-2-enoyl-CoA + H2O (R04740, EC 4.2.1.17). Catalysed by 3-hydroxyacyl-CoA dehydrogenase / enoyl-CoA hydratase / 3-hydroxybutyryl-CoA epimerase / enoyl-CoA isomerase: fadB.
7) (S)-3-Hydroxytetradecanoyl-CoA <=> 3-Oxotetradecanoyl-CoA. (S)-3-Hydroxytetradecanoyl-CoA + NAD+ <=> 3-Oxotetradecanoyl-CoA + NADH (R04739, EC 1.1.1.35). Catalysed by 3-hydroxyacyl-CoA dehydrogenase / enoyl-CoA hydratase / 3-hydroxybutyryl-CoA epimerase / enoyl-CoA isomerase: fadB.
8) 3-Oxotetradecanoyl-CoA <=> Lauroyl-CoA + Acetyl-CoA. Lauroyl-CoA + Acetyl-CoA <=> CoA + 3-Oxotetradecanoyl-CoA (R03858, EC 2.3.1.16). Catalysed by acetyl-CoA acyltransferase: fadA.
9) Lauroyl-CoA => 2-trans-Dodecenoyl-CoA. Lauroyl-CoA + FAD <=> 2-trans-Dodecenoyl-CoA + FADH2 (R03857, EC 1.3.99.-). Catalysed by acyl-CoA dehydrogenase: SR908_14900.
10) 2-trans-Dodecenoyl-CoA <=> (S)-3-Hydroxydodecanoyl-CoA. (S)-3-Hydroxydodecanoyl-CoA <=> 2-trans-Dodecenoyl-CoA + H2O (R04170, EC 4.2.1.17). Catalysed by 3-hydroxyacyl-CoA dehydrogenase / enoyl-CoA hydratase / 3-hydroxybutyryl-CoA epimerase / enoyl-CoA isomerase: fadB.
11) (S)-3-Hydroxydodecanoyl-CoA <=> 3-Oxododecanoyl-CoA. (S)-3-Hydroxydodecanoyl-CoA + NAD+ <=> 3-Oxododecanoyl-CoA + NADH + H+ (R04741, EC 1.1.1.35). Catalysed by 3-hydroxyacyl-CoA dehydrogenase / enoyl-CoA hydratase / 3-hydroxybutyryl-CoA epimerase / enoyl-CoA isomerase: fadB.
12) 3-Oxododecanoyl-CoA <=> Decanoyl-CoA + Acetyl-CoA. Decanoyl-CoA + Acetyl-CoA <=> CoA + 3-Oxododecanoyl-CoA (R04742, EC 2.3.1.16). Catalysed by acetyl-CoA acyltransferase: fadA.
13) Decanoyl-CoA => trans-Dec-2-enoyl-CoA. Decanoyl-CoA + FAD <=> trans-Dec-2-enoyl-CoA + FADH2 (R04754, EC 1.3.99.-). Catalysed by acyl-CoA dehydrogenase: SR908_14900.
14) trans-Dec-2-enoyl-CoA <=> (S)-Hydroxydecanoyl-CoA. (S)-Hydroxydecanoyl-CoA <=> trans-Dec-2-enoyl-CoA + H2O (R04744, EC 4.2.1.17). Catalysed by 3-hydroxyacyl-CoA dehydrogenase / enoyl-CoA hydratase / 3-hydroxybutyryl-CoA epimerase / enoyl-CoA isomerase: fadB.
15) (S)-Hydroxydecanoyl-CoA <=> 3-Oxodecanoyl-CoA. Reaction R04743.
16) 3-Oxodecanoyl-CoA <=> Octanoyl-CoA + Acetyl-CoA. Octanoyl-CoA + Acetyl-CoA <=> CoA + 3-Oxodecanoyl-CoA (R03778, EC 2.3.1.16). Catalysed by acetyl-CoA acyltransferase: fadA.
17) Octanoyl-CoA => trans-Oct-2-enoyl-CoA. Octanoyl-CoA + FAD <=> trans-Oct-2-enoyl-CoA + FADH2 (R03777, EC 1.3.99.-). Catalysed by acyl-CoA dehydrogenase: SR908_14900.
18) trans-Oct-2-enoyl-CoA <=> (S)-3-Hydroxyoctanoyl-CoA. (S)-3-Hydroxyoctanoyl-CoA <=> trans-Oct-2-enoyl-CoA + H2O (R04746, EC 4.2.1.17). Catalysed by 3-hydroxyacyl-CoA dehydrogenase / enoyl-CoA hydratase / 3-hydroxybutyryl-CoA epimerase / enoyl-CoA isomerase: fadB.
19) (S)-3-Hydroxyoctanoyl-CoA <=> 3-Oxooctanoyl-CoA. (S)-3-Hydroxyoctanoyl-CoA + NAD+ <=> 3-Oxooctanoyl-CoA + NADH + H+ (R04745, EC 1.1.1.35). Catalysed by 3-hydroxyacyl-CoA dehydrogenase / enoyl-CoA hydratase / 3-hydroxybutyryl-CoA epimerase / enoyl-CoA isomerase: fadB.
20) 3-Oxooctanoyl-CoA <=> Hexanoyl-CoA + Acetyl-CoA. Hexanoyl-CoA + Acetyl-CoA <=> CoA + 3-Oxooctanoyl-CoA (R04747, EC 2.3.1.16). Catalysed by acetyl-CoA acyltransferase: fadA.
21) Hexanoyl-CoA => trans-Hex-2-enoyl-CoA. Hexanoyl-CoA + FAD <=> trans-Hex-2-enoyl-CoA + FADH2 (R04751, EC 1.3.99.-). Catalysed by acyl-CoA dehydrogenase: SR908_14900.
22) trans-Hex-2-enoyl-CoA <=> (S)-Hydroxyhexanoyl-CoA. (S)-Hydroxyhexanoyl-CoA <=> trans-Hex-2-enoyl-CoA + H2O (R04749, EC 4.2.1.17). Catalysed by 3-hydroxyacyl-CoA dehydrogenase / enoyl-CoA hydratase / 3-hydroxybutyryl-CoA epimerase / enoyl-CoA isomerase: fadB.
23) (S)-Hydroxyhexanoyl-CoA <=> 3-Oxohexanoyl-CoA. (S)-Hydroxyhexanoyl-CoA + NAD+ <=> 3-Oxohexanoyl-CoA + NADH + H+ (R04748, EC 1.1.1.35). Catalysed by 3-hydroxyacyl-CoA dehydrogenase / enoyl-CoA hydratase / 3-hydroxybutyryl-CoA epimerase / enoyl-CoA isomerase: fadB.
24) 3-Oxohexanoyl-CoA <=> Butanoyl-CoA + Acetyl-CoA. Acetyl-CoA + Butanoyl-CoA <=> CoA + 3-Oxohexanoyl-CoA (R01177, EC 2.3.1.16, 2.3.1.9). Catalysed by acetyl-CoA C-acetyltransferase: SR908_09105; acetyl-CoA acyltransferase: fadA.
25) Butanoyl-CoA <=> Crotonoyl-CoA. Butanoyl-CoA + FAD <=> FADH2 + Crotonoyl-CoA (R01175, EC 1.3.99.-). Catalysed by acyl-CoA dehydrogenase: SR908_14900.
26) Crotonoyl-CoA <=> (S)-3-Hydroxybutanoyl-CoA. (S)-3-Hydroxybutanoyl-CoA <=> Crotonoyl-CoA + H2O (R03026, EC 4.2.1.17). Catalysed by 3-hydroxyacyl-CoA dehydrogenase / enoyl-CoA hydratase / 3-hydroxybutyryl-CoA epimerase / enoyl-CoA isomerase: fadB.
27) (S)-3-Hydroxybutanoyl-CoA <=> Acetoacetyl-CoA. (S)-3-Hydroxybutanoyl-CoA + NAD+ <=> Acetoacetyl-CoA + NADH + H+ (R01975, EC 1.1.1.35). Catalysed by 3-hydroxyacyl-CoA dehydrogenase / enoyl-CoA hydratase / 3-hydroxybutyryl-CoA epimerase / enoyl-CoA isomerase: fadB.
28) Acetoacetyl-CoA <=> Acetyl-CoA. 2 Acetyl-CoA <=> CoA + Acetoacetyl-CoA (R00238, EC 2.3.1.16, 2.3.1.9). Catalysed by acetyl-CoA C-acetyltransferase: SR908_09105; acetyl-CoA acyltransferase: fadA.

Fatty acid biosynthesis, initiation (module M00082, complete in this genome)
1) Acetyl-CoA => Malonyl-CoA. ATP + Acetyl-CoA + HCO3- <=> ADP + Orthophosphate + Malonyl-CoA (R00742, EC 6.4.1.2). Catalysed by acetyl-CoA carboxylase, biotin carboxylase subunit: accC (SR908_02155); acetyl-CoA carboxylase carboxyl transferase subunit alpha: accA (SR908_10420); acetyl-CoA carboxylase carboxyl transferase subunit beta: accD (SR908_14005); acetyl-CoA carboxylase biotin carboxyl carrier protein: accB (SR908_02150).
2) Malonyl-CoA => Malonyl-[acyl-carrier protein]. Malonyl-CoA + Acyl-carrier protein <=> CoA + Malonyl-[acyl-carrier protein] (R01626, EC 2.3.1.39). Catalysed by [acyl-carrier-protein] S-malonyltransferase: fabD (SR908_15370).
3) From the substrate of step 1: Acetyl-CoA => Acetyl-[acyl-carrier protein]. Reaction R01624.
4) Acetyl-[acyl-carrier protein] + Malonyl-[acyl-carrier protein] => Acetoacetyl-[acp]. Reaction R04355 (SR908_04715, fabB, fabF), as in step 1 of module M00083.
  Alternative to steps 3-4: Acetyl-CoA + Malonyl-[acyl-carrier protein] => Acetoacetyl-[acp]. Acetyl-CoA + Malonyl-[acyl-carrier protein] <=> Acetoacetyl-[acp] + CoA + CO2 (R10707, EC 2.3.1.180). Catalysed by acetoacetyl-[acyl-carrier protein] synthase: SR908_05670.

Further reactions
  Hexadecanoic acid => Palmitoyl-CoA. ATP + Hexadecanoic acid + CoA <=> AMP + Palmitoyl-CoA + Diphosphate (R01280, EC 6.2.1.3). Catalysed by long-chain-fatty-acid---CoA ligase: SR908_14670.
  Hexadecanoyl-[acp] => 3-Oxostearoyl-[acp]. Hexadecanoyl-[acp] + Malonyl-[acyl-carrier protein] <=> 3-Oxostearoyl-[acp] + Acyl-carrier protein + CO2 (R07762, EC 2.3.1.179, 2.3.1.41). Catalysed by 3-oxoacyl-[acyl-carrier-protein] synthase I: SR908_04715, fabB; 3-oxoacyl-[acyl-carrier-protein] synthase II: fabF.
  3-Oxostearoyl-[acp] => (3R)-3-Hydroxyoctadecanoyl-[acyl-carrier protein]. 3-Oxostearoyl-[acp] + NADPH + H+ <=> (3R)-3-Hydroxyoctadecanoyl-[acyl-carrier protein] + NADP+ (R07763, EC 1.1.1.100). Catalysed by 3-oxoacyl-[acyl-carrier protein] reductase: SR908_01695, fabG.
  (3R)-3-Hydroxyoctadecanoyl-[acyl-carrier protein] => (2E)-Octadecenoyl-[acp]. (3R)-3-Hydroxyoctadecanoyl-[acyl-carrier protein] <=> (2E)-Octadecenoyl-[acp] + H2O (R07764, EC 2.3.1.-, 4.2.1.-). Catalysed by 3-hydroxyacyl-[acyl-carrier-protein] dehydratase: fabZ.

Modules complete in this genome
  beta-Oxidation, acyl-CoA synthesis (M00086)
  Fatty acid biosynthesis, initiation (M00082)
  Fatty acid biosynthesis, elongation (M00083)
  beta-Oxidation (M00087)
